One subsystem of BF_RA (itsamit/BovineGut), a genome-scale metabolic model of an organism or community that the file does not name: 6 reactions and 4 genes.
The model file names no subsystems; reactions are grouped by the subsystem or pathway that their identifiers have in BiGG, VMH, KEGG or MetaCyc, so a group may be only a fragment of its pathway.

1. 4-Carboxymuconolactone carboxy-lyase, EC 4.1.1.44
   4-Carboxymuconolactone + H+ => 3-oxoadipate-enol-lactone + CO2  (c0ra)
   Genes: fig|6666666.1104744.peg.520

2. (S)-3-Hydroxybutanoyl-CoA:NADP+ oxidoreductase, EC 1.1.1.157
   NADP + (S)-3-Hydroxybutyryl-CoA <=> NADPH + Acetoacetyl-CoA + H+  (c0bf)
   Genes: fig|6666666.1032887.peg.3544 or fig|6666666.1032887.peg.3544

3. rxn11610, EC 3.7.1.-
   4-Carboxy-2-hydroxymuconate semialdehyde + H2O <=> 4-Methylene-2-oxoglutarate + Formate + H+  (c0bf)
   Genes: fig|6666666.1032887.peg.2174

4. 4-Carboxymuconolactone carboxy-lyase, EC 4.1.1.44
   4-Carboxymuconolactone + H+ => 3-oxoadipate-enol-lactone + CO2  (c0bf)
   Genes: fig|6666666.1032887.peg.126

5. rxn03873, EC 3.7.1.-, 3.7.1.21
   6-Ketoxycyclohex-1-ene-1-carboxyl-CoA + 2 H2O <=> 3-Hydroxypimelyl-CoA + H+  (c0bf)
   Genes: fig|6666666.1032887.peg.2174

6. Glutaconyl-1-CoA carboxy-lyase, EC 4.1.1.70, 7.2.4.e
   H+ + Glutaconyl-1-CoA => CO2 + Crotonyl-CoA  (c0bf)

Subsystem: Benzoate degradation